One subsystem of Saccharomyces cerevisiae-M-839.6428285154557 (SandraCastilloPriego/CarveFungi), a genome-scale metabolic model of Saccharomyces cerevisiae: 3 reactions and 1 gene.
The model file names no subsystems; reactions are grouped by the subsystem or pathway that their identifiers have in BiGG, VMH, KEGG or MetaCyc, so a group may be only a fragment of its pathway.

reaction | equation | compartment | EC | gene rule | PMID
3-hydroxyacyl-[acyl-carrier-protein] dehydratase (4.2.1.59) | (R)-3-hydroxy-butanoyl-[acp] + 2 H+ => (2E)-butenoyl-[acp] + H2O | cytosol | 2.3.1.86, 4.2.1.59 | NP_012739.1 | -
3-hydroxyacyl-[acyl-carrier-protein] dehydratase (4.2.1.59) | (R)-3-hydroxy-hexanoyl-[acp] + 2 H+ => H2O + (2E)-hexenoyl-[acp] | cytosol | 2.3.1.86, 4.2.1.59 | NP_012739.1 | -
3-hydroxyacyl-[acyl-carrier-protein] dehydratase (4.2.1.59) | (R)-3-hydroxy-octanoyl-[acp] + 2 H+ => H2O + (2E)-octenoyl-[acp] | cytosol | 2.3.1.86, 4.2.1.59 | NP_012739.1 | -

Subsystem: fatty acid elongation -- saturated